One subsystem of 273121.8 (emmamglass/PATHGENN), a genome-scale metabolic model of Wolinella succinogenes DSM 1740: 3 reactions and 2 genes.
The model file names no subsystems; reactions are grouped by the subsystem or pathway that their identifiers have in BiGG, VMH, KEGG or MetaCyc, so a group may be only a fragment of its pathway.
The model names genes by KEGG entries, such as mlp:MLM_2442. These are probably homologs, not this organism's own genes.

1. rxn03260, EC 2.1.1.6
   2-OH-Estradiol + S-Adenosyl-L-methionine <-> 2-Methoxyestradiol-17beta + S-Adenosyl-homocysteine + H+  (cytosol)
   Genes: mlp:MLM_2442

2. S-Adenosyl-L-Methionine:2-Hydroxyestrone O-Methyltransferase, EC 2.1.1.6
   2-Hydroxyestrone + S-Adenosyl-L-methionine <-> 2-Methoxyestrone + S-Adenosyl-homocysteine + H+  (cytosol)
   Genes: mlp:MLM_2442

3. Estrone 3-sulfate sulfohydrolase, EC 3.1.6.1, 3.1.6.2
   Estrone 3-sulfate + H2O -> Estrone + Sulfate + H+  (cytosol)
   Genes: vir:X953_15095

Genes: mlp:MLM_2442, vir:X953_15095

Subsystem: Steroid hormone biosynthesis